A KEGG organism pathway
Organism: Alteromonas sp. BL110 (Prokaryotes > Bacteria > other Gammaproteobacteria > Alteromonas)
Projected from a reference pathway through KEGG orthologs, so not all of it need apply to this organism.
Only part of this genome's gene assignments is listed here.

Reactions
- cis-beta-D-Glucosyl-2-hydroxycinnamate => cis-2-Hydroxycinnamate. cis-beta-D-Glucosyl-2-hydroxycinnamate + H2O <=> cis-2-Hydroxycinnamate + D-Glucose (R04998, EC 3.2.1.21). Catalysed by beta-glucosidase: D1814_07730, D1814_08945.

This pathway is Biosynthesis of various plant secondary metabolites - Alteromonas sp. BL110.
KEGG pathway alta00999
Class: Metabolism > Biosynthesis of other secondary metabolites
